# Cardiolipin Biosynthesis CL(10:0/16:0/i-16:0/a-21:0) (SMP0178296)

Organism: Homo sapiens
Category: Metabolic

## Description
Cardiolipin (CL) is an important component of the inner mitochondrial membrane where it constitutes about 20% of the total lipid composition. It is essential for the optimal function of numerous enzymes that are involved in mitochondrial energy metabolism (Wikipedia). Cardiolipin biosynthesis occurs mainly in the mitochondria, but there also exists an alternative synthesis route for CDP-diacylglycerol that takes place in the endoplasmic reticulum. This second route may supplement this pathway. All membrane-localized enzymes are coloured dark green in the image. First, dihydroxyacetone phosphate (or glycerone phosphate) from glycolysis is used by the cytosolic enzyme glycerol-3-phosphate dehydrogenase [NAD(+)] to synthesize sn-glycerol 3-phosphate. Second, the mitochondrial outer membrane enzyme glycerol-3-phosphate acyltransferase esterifies an acyl-group to the sn-1 position of sn-glycerol 3-phosphate to form 1-acyl-sn-glycerol 3-phosphate (lysophosphatidic acid or LPA). Third, the enzyme 1-acyl-sn-glycerol-3-phosphate acyltransferase converts LPA into phosphatidic acid (PA or 1,2-diacyl-sn-glycerol 3-phosphate) by esterifying an acyl-group to the sn-2 position of the glycerol backbone. PA is then transferred to the inner mitochondrial membrane to continue cardiolipin synthesis. Fourth, magnesium-dependent phosphatidate cytidylyltransferase catalyzes the conversion of PA into CDP-diacylglycerol. Fifth, CDP-diacylglycerol--glycerol-3-phosphate 3-phosphatidyltransferase synthesizes phosphatidylglycerophosphate (PGP). Sixth, phosphatidylglycerophosphatase and protein-tyrosine phosphatase dephosphorylates PGP to form phosphatidylglycerol (PG). Last, cardiolipin synthase catalyzes the synthesis of cardiolipin by transferring a phosphatidyl group from a second CDP-diacylglycerol to PG. It requires a divalent metal cation cofactor.

## Reactions among these elements
1. Dihydroxyacetone phosphate + NADH => Glycerol 3-phosphate + NAD; catalyst: Glycerol-3-phosphate dehydrogenase [NAD(+)], cytoplasmic (GPD1)
2. Decanoyl-CoA + Glycerol 3-phosphate => Coenzyme A + LysoPA(10:0/0:0); catalyst: Glycerol-3-phosphate acyltransferase (GPAM), glycerol-3-phosphate acyltransferase

## Proteins
Glycerol-3-phosphate dehydrogenase [NAD(+)], cytoplasmic (GPD1, P21695); 1-Acyl-sn-glycerol-3-phosphate acyltransferase epsilon (AGPAT5, Q9NUQ2); Phosphatidate cytidylyltransferase 2 (CDS2, O95674); CDP-diacylglycerol--glycerol-3-phosphate 3-phosphatidyltransferase, mitochondrial (PGS1, Q32NB8); Phosphatidylglycerophosphatase and protein-tyrosine phosphatase 1 (PTPMT1, Q8WUK0); Cardiolipin synthase (CRLS1, Q9UJA2); Glycerol-3-phosphate acyltransferase

## Genes in the diagram
GPAM

## Metabolites
CDP-DG(10:0/16:0); CDP-DG(i-16:0/a-21:0); Coenzyme A; Cytidine monophosphate; Cytidine triphosphate; Decanoyl-CoA; Dihydroxyacetone phosphate; Glycerol 3-phosphate; Hydrogen Ion; LysoPA(10:0/0:0); NAD; NADH; PA(10:0/16:0); PG(16:0/16:0); PGP(10:0/16:0); Phosphate; Pyrophosphate; Water

## References
PMID 16678169, PMID 21173190, PMID 22409430, PMID 16460752, PMID 24549054, PMID 7772607, PMID 14702039, PMID 17974005